Metabolic pathways - Bacillus velezensis UCMB5036 (part 1 of 8)
KEGG pathway baml01100
Organism: Bacillus velezensis UCMB5036 (Prokaryotes > Bacteria > Bacilli > Bacillus)
The steps and any description are KEGG's general ones. This genome's genes are matched to them by orthology.
Class: Pathway map

Fatty acid biosynthesis, elongation (module M00083, complete in this genome)
1. Acetyl-[acyl-carrier protein] + Malonyl-[acyl-carrier protein] <=> Acetoacetyl-[acp]. Acetyl-[acyl-carrier protein] + Malonyl-[acyl-carrier protein] <=> Acetoacetyl-[acp] + CO2 + Acyl-carrier protein (R04355, EC 2.3.1.179). Catalysed by 3-oxoacyl-[acyl-carrier-protein] synthase II: fabF (BAM5036_0528), fabF (BAM5036_1034).
2. Acetoacetyl-[acp] <=> (3R)-3-Hydroxybutanoyl-[acyl-carrier protein]. (3R)-3-Hydroxybutanoyl-[acyl-carrier protein] + NADP+ <=> Acetoacetyl-[acp] + NADPH + H+ (R04533, EC 1.1.1.100). Catalysed by 3-oxoacyl-[acyl-carrier protein] reductase: fabG (BAM5036_1510), ymfI (BAM5036_1609), dfnC (BAM5036_2128), ytkK (BAM5036_2577), yvaG (BAM5036_3000).
3. (3R)-3-Hydroxybutanoyl-[acyl-carrier protein] <=> But-2-enoyl-[acyl-carrier protein]. (3R)-3-Hydroxybutanoyl-[acyl-carrier protein] <=> But-2-enoyl-[acyl-carrier protein] + H2O (R04428, EC 4.2.1.59). Catalysed by 3-hydroxyacyl-[acyl-carrier-protein] dehydratase: fabZ (BAM5036_3285).
4. But-2-enoyl-[acyl-carrier protein] <=> Butyryl-[acp]. Butyryl-[acp] + NAD+ <=> But-2-enoyl-[acyl-carrier protein] + NADH + H+ (R04429, EC 1.3.1.9). Catalysed by enoyl-[acyl-carrier protein] reductase I: fabI (BAM5036_1073). Alternatively: Butyryl-[acp] + NADP+ <=> But-2-enoyl-[acyl-carrier protein] + NADPH + H+ (R04430, EC 1.3.1.10, 1.3.1.104). Catalysed by enoyl-[acyl-carrier protein] reductase I: fabI; enoyl-[acyl-carrier protein] reductase III: fabL (BAM5036_0783).
5. Butyryl-[acp] + Malonyl-[acyl-carrier protein] <=> 3-Oxohexanoyl-[acp]. Butyryl-[acp] + Malonyl-[acyl-carrier protein] <=> 3-Oxohexanoyl-[acp] + CO2 + Acyl-carrier protein (R04952, EC 2.3.1.179). Catalysed by 3-oxoacyl-[acyl-carrier-protein] synthase II: fabF.
6. 3-Oxohexanoyl-[acp] <=> (3R)-3-Hydroxyhexanoyl-[acyl-carrier protein]. (3R)-3-Hydroxyhexanoyl-[acyl-carrier protein] + NADP+ <=> 3-Oxohexanoyl-[acp] + NADPH + H+ (R04953, EC 1.1.1.100). Catalysed by 3-oxoacyl-[acyl-carrier protein] reductase: fabG, ymfI, dfnC, ytkK, yvaG.
7. (3R)-3-Hydroxyhexanoyl-[acyl-carrier protein] <=> trans-Hex-2-enoyl-[acp]. (3R)-3-Hydroxyhexanoyl-[acyl-carrier protein] <=> trans-Hex-2-enoyl-[acp] + H2O (R04954, EC 4.2.1.59). Catalysed by 3-hydroxyacyl-[acyl-carrier-protein] dehydratase: fabZ.
8. trans-Hex-2-enoyl-[acp] <=> Hexanoyl-[acp]. Hexanoyl-[acp] + NAD+ <=> trans-Hex-2-enoyl-[acp] + NADH + H+ (R04955, EC 1.3.1.9). Catalysed by enoyl-[acyl-carrier protein] reductase I: fabI. Alternatively: Hexanoyl-[acp] + NADP+ <=> trans-Hex-2-enoyl-[acp] + NADPH + H+ (R04956, EC 1.3.1.10, 1.3.1.104). Catalysed by enoyl-[acyl-carrier protein] reductase I: fabI; enoyl-[acyl-carrier protein] reductase III: fabL.
9. Hexanoyl-[acp] + Malonyl-[acyl-carrier protein] <=> 3-Oxooctanoyl-[acp]. Hexanoyl-[acp] + Malonyl-[acyl-carrier protein] <=> 3-Oxooctanoyl-[acp] + CO2 + Acyl-carrier protein (R04957, EC 2.3.1.179). Catalysed by 3-oxoacyl-[acyl-carrier-protein] synthase II: fabF.
10. 3-Oxooctanoyl-[acp] <=> (3R)-3-Hydroxyoctanoyl-[acyl-carrier protein]. (3R)-3-Hydroxyoctanoyl-[acyl-carrier protein] + NADP+ <=> 3-Oxooctanoyl-[acp] + NADPH + H+ (R04536, EC 1.1.1.100). Catalysed by 3-oxoacyl-[acyl-carrier protein] reductase: fabG, ymfI, dfnC, ytkK, yvaG.
11. (3R)-3-Hydroxyoctanoyl-[acyl-carrier protein] <=> trans-Oct-2-enoyl-[acp]. (3R)-3-Hydroxyoctanoyl-[acyl-carrier protein] <=> trans-Oct-2-enoyl-[acp] + H2O (R04537, EC 4.2.1.59). Catalysed by 3-hydroxyacyl-[acyl-carrier-protein] dehydratase: fabZ.
12. trans-Oct-2-enoyl-[acp] <=> Octanoyl-[acp]. Octanoyl-[acp] + NAD+ <=> trans-Oct-2-enoyl-[acp] + NADH + H+ (R04958, EC 1.3.1.9). Catalysed by enoyl-[acyl-carrier protein] reductase I: fabI. Alternatively: Octanoyl-[acp] + NADP+ <=> trans-Oct-2-enoyl-[acp] + NADPH + H+ (R04959, EC 1.3.1.10, 1.3.1.104). Catalysed by enoyl-[acyl-carrier protein] reductase I: fabI; enoyl-[acyl-carrier protein] reductase III: fabL.
13. Octanoyl-[acp] + Malonyl-[acyl-carrier protein] <=> 3-Oxodecanoyl-[acp]. Octanoyl-[acp] + Malonyl-[acyl-carrier protein] <=> 3-Oxodecanoyl-[acp] + CO2 + Acyl-carrier protein (R04960, EC 2.3.1.179). Catalysed by 3-oxoacyl-[acyl-carrier-protein] synthase II: fabF.
14. 3-Oxodecanoyl-[acp] <=> (3R)-3-Hydroxydecanoyl-[acyl-carrier protein]. (3R)-3-Hydroxydecanoyl-[acyl-carrier protein] + NADP+ <=> 3-Oxodecanoyl-[acp] + NADPH (R04534, EC 1.1.1.100). Catalysed by 3-oxoacyl-[acyl-carrier protein] reductase: fabG, ymfI, dfnC, ytkK, yvaG.
15. (3R)-3-Hydroxydecanoyl-[acyl-carrier protein] <=> trans-Dec-2-enoyl-[acp]. (3R)-3-Hydroxydecanoyl-[acyl-carrier protein] <=> trans-Dec-2-enoyl-[acp] + H2O (R04535, EC 4.2.1.59). Catalysed by 3-hydroxyacyl-[acyl-carrier-protein] dehydratase: fabZ.
16. trans-Dec-2-enoyl-[acp] <=> Decanoyl-[acp]. Decanoyl-[acp] + NAD+ <=> trans-Dec-2-enoyl-[acp] + NADH + H+ (R04961, EC 1.3.1.9). Catalysed by enoyl-[acyl-carrier protein] reductase I: fabI. Alternatively: Decanoyl-[acp] + NADP+ <=> trans-Dec-2-enoyl-[acp] + NADPH + H+ (R04962, EC 1.3.1.10, 1.3.1.104). Catalysed by enoyl-[acyl-carrier protein] reductase I: fabI; enoyl-[acyl-carrier protein] reductase III: fabL.
17. Decanoyl-[acp] + Malonyl-[acyl-carrier protein] <=> 3-Oxododecanoyl-[acp]. Decanoyl-[acp] + Malonyl-[acyl-carrier protein] <=> 3-Oxododecanoyl-[acp] + CO2 + Acyl-carrier protein (R04963, EC 2.3.1.179). Catalysed by 3-oxoacyl-[acyl-carrier-protein] synthase II: fabF.
18. 3-Oxododecanoyl-[acp] <=> (3R)-3-Hydroxydodecanoyl-[acyl-carrier protein]. (3R)-3-Hydroxydodecanoyl-[acyl-carrier protein] + NADP+ <=> 3-Oxododecanoyl-[acp] + NADPH + H+ (R04964, EC 1.1.1.100). Catalysed by 3-oxoacyl-[acyl-carrier protein] reductase: fabG, ymfI, dfnC, ytkK, yvaG.
19. (3R)-3-Hydroxydodecanoyl-[acyl-carrier protein] <=> trans-Dodec-2-enoyl-[acp]. (3R)-3-Hydroxydodecanoyl-[acyl-carrier protein] <=> trans-Dodec-2-enoyl-[acp] + H2O (R04965, EC 4.2.1.59). Catalysed by 3-hydroxyacyl-[acyl-carrier-protein] dehydratase: fabZ.
20. trans-Dodec-2-enoyl-[acp] <=> Dodecanoyl-[acyl-carrier protein]. Dodecanoyl-[acyl-carrier protein] + NAD+ <=> trans-Dodec-2-enoyl-[acp] + NADH + H+ (R04724, EC 1.3.1.9). Catalysed by enoyl-[acyl-carrier protein] reductase I: fabI. Alternatively: Dodecanoyl-[acyl-carrier protein] + NADP+ <=> trans-Dodec-2-enoyl-[acp] + NADPH + H+ (R04725, EC 1.3.1.10, 1.3.1.104). Catalysed by enoyl-[acyl-carrier protein] reductase I: fabI; enoyl-[acyl-carrier protein] reductase III: fabL.
21. Dodecanoyl-[acyl-carrier protein] + Malonyl-[acyl-carrier protein] <=> 3-Oxotetradecanoyl-[acp]. Dodecanoyl-[acyl-carrier protein] + Malonyl-[acyl-carrier protein] <=> 3-Oxotetradecanoyl-[acp] + CO2 + Acyl-carrier protein (R04726, EC 2.3.1.179). Catalysed by 3-oxoacyl-[acyl-carrier-protein] synthase II: fabF.
22. 3-Oxotetradecanoyl-[acp] <=> (3R)-3-Hydroxytetradecanoyl-[acyl-carrier protein]. (3R)-3-Hydroxytetradecanoyl-[acyl-carrier protein] + NADP+ <=> 3-Oxotetradecanoyl-[acp] + NADPH + H+ (R04566, EC 1.1.1.100). Catalysed by 3-oxoacyl-[acyl-carrier protein] reductase: fabG, ymfI, dfnC, ytkK, yvaG.
23. (3R)-3-Hydroxytetradecanoyl-[acyl-carrier protein] <=> trans-Tetradec-2-enoyl-[acp]. (3R)-3-Hydroxytetradecanoyl-[acyl-carrier protein] <=> trans-Tetradec-2-enoyl-[acp] + H2O (R04568, EC 4.2.1.59). Catalysed by 3-hydroxyacyl-[acyl-carrier-protein] dehydratase: fabZ.
24. trans-Tetradec-2-enoyl-[acp] <=> Tetradecanoyl-[acp]. Tetradecanoyl-[acp] + NAD+ <=> trans-Tetradec-2-enoyl-[acp] + NADH + H+ (R04966, EC 1.3.1.9). Catalysed by enoyl-[acyl-carrier protein] reductase I: fabI. Alternatively: Tetradecanoyl-[acp] + NADP+ <=> trans-Tetradec-2-enoyl-[acp] + NADPH + H+ (R04967, EC 1.3.1.10, 1.3.1.104). Catalysed by enoyl-[acyl-carrier protein] reductase I: fabI; enoyl-[acyl-carrier protein] reductase III: fabL.
25. Tetradecanoyl-[acp] + Malonyl-[acyl-carrier protein] <=> 3-Oxohexadecanoyl-[acp]. Tetradecanoyl-[acp] + Malonyl-[acyl-carrier protein] <=> 3-Oxohexadecanoyl-[acp] + CO2 + Acyl-carrier protein (R04968, EC 2.3.1.179). Catalysed by 3-oxoacyl-[acyl-carrier-protein] synthase II: fabF.
26. 3-Oxohexadecanoyl-[acp] <=> (3R)-3-Hydroxypalmitoyl-[acyl-carrier protein]. (3R)-3-Hydroxypalmitoyl-[acyl-carrier protein] + NADP+ <=> 3-Oxohexadecanoyl-[acp] + NADPH + H+ (R04543, EC 1.1.1.100). Catalysed by 3-oxoacyl-[acyl-carrier protein] reductase: fabG, ymfI, dfnC, ytkK, yvaG.
27. (3R)-3-Hydroxypalmitoyl-[acyl-carrier protein] <=> trans-Hexadec-2-enoyl-[acp]. (3R)-3-Hydroxypalmitoyl-[acyl-carrier protein] <=> trans-Hexadec-2-enoyl-[acp] + H2O (R04544, EC 4.2.1.59). Catalysed by 3-hydroxyacyl-[acyl-carrier-protein] dehydratase: fabZ.
28. trans-Hexadec-2-enoyl-[acp] <=> Hexadecanoyl-[acp]. Hexadecanoyl-[acp] + NAD+ <=> trans-Hexadec-2-enoyl-[acp] + NADH + H+ (R04969, EC 1.3.1.9). Catalysed by enoyl-[acyl-carrier protein] reductase I: fabI. Alternatively: Hexadecanoyl-[acp] + NADP+ <=> trans-Hexadec-2-enoyl-[acp] + NADPH + H+ (R04970, EC 1.3.1.10, 1.3.1.104). Catalysed by enoyl-[acyl-carrier protein] reductase I: fabI; enoyl-[acyl-carrier protein] reductase III: fabL.

Tetrahydrofolate biosynthesis, GTP => THF (module M00126, complete in this genome)
1. GTP <=> Formamidopyrimidine nucleoside triphosphate. GTP + H2O <=> Formamidopyrimidine nucleoside triphosphate (R00428, EC 3.5.4.16). Catalysed by GTP cyclohydrolase IA: folEA (BAM5036_2021).
2. Formamidopyrimidine nucleoside triphosphate <=> 2,5-Diaminopyrimidine nucleoside triphosphate. Formamidopyrimidine nucleoside triphosphate + H2O <=> 2,5-Diaminopyrimidine nucleoside triphosphate + Formate (R05046, EC 3.5.4.16). Catalysed by GTP cyclohydrolase IA: folEA.
3. 2,5-Diaminopyrimidine nucleoside triphosphate <=> 2,5-Diamino-6-(5'-triphosphoryl-3',4'-trihydroxy-2'-oxopentyl)-amino-4-oxopyrimidine (R05048, EC 3.5.4.16). Catalysed by GTP cyclohydrolase IA: folEA.
4. 2,5-Diamino-6-(5'-triphosphoryl-3',4'-trihydroxy-2'-oxopentyl)-amino-4-oxopyrimidine <=> 7,8-Dihydroneopterin 3'-triphosphate. 7,8-Dihydroneopterin 3'-triphosphate + H2O <=> 2,5-Diamino-6-(5'-triphosphoryl-3',4'-trihydroxy-2'-oxopentyl)-amino-4-oxopyrimidine (R04639, EC 3.5.4.16). Catalysed by GTP cyclohydrolase IA: folEA.
5. 7,8-Dihydroneopterin 3'-triphosphate <=> Dihydroneopterin phosphate. Reaction R04638. No gene is listed for this step.
6. Dihydroneopterin phosphate <=> 7,8-Dihydroneopterin. Reaction R04621. No gene is listed for this step.
- Alternative to steps 5-6: 7,8-Dihydroneopterin 3'-triphosphate <=> 7,8-Dihydroneopterin. 7,8-Dihydroneopterin 3'-triphosphate + 3 H2O <=> 7,8-Dihydroneopterin + 3 Orthophosphate (R04620, EC 3.1.3.1). Catalysed by alkaline phosphatase: phoA (BAM5036_0869); alkaline phosphatase D: phoD (BAM5036_0248).
7. 7,8-Dihydroneopterin <=> 6-(Hydroxymethyl)-7,8-dihydropterin. 7,8-Dihydroneopterin <=> Glycolaldehyde + 6-(Hydroxymethyl)-7,8-dihydropterin (R03504, EC 4.1.2.25). Catalysed by 7,8-dihydroneopterin aldolase/epimerase/oxygenase: folB (BAM5036_0081).
8. 6-(Hydroxymethyl)-7,8-dihydropterin <=> 6-Hydroxymethyl-7,8-dihydropterin diphosphate. ATP + 6-(Hydroxymethyl)-7,8-dihydropterin <=> AMP + 6-Hydroxymethyl-7,8-dihydropterin diphosphate (R03503, EC 2.7.6.3). Catalysed by 2-amino-4-hydroxy-6-hydroxymethyldihydropteridine diphosphokinase: folK (BAM5036_0082).
9. From the product of step 7: 6-(Hydroxymethyl)-7,8-dihydropterin <=> Dihydropteroate. 6-(Hydroxymethyl)-7,8-dihydropterin + 4-Aminobenzoate <=> Dihydropteroate + H2O (R03066, EC 2.5.1.15). Catalysed by dihydropteroate synthase: sul (BAM5036_0080).
10. From the product of step 8: 6-Hydroxymethyl-7,8-dihydropterin diphosphate <=> Dihydropteroate. 6-Hydroxymethyl-7,8-dihydropterin diphosphate + 4-Aminobenzoate <=> Diphosphate + Dihydropteroate (R03067, EC 2.5.1.15). Catalysed by dihydropteroate synthase: sul.
11. Dihydropteroate <=> Dihydrofolate. ATP + Dihydropteroate + L-Glutamate <=> ADP + Orthophosphate + Dihydrofolate (R02237, EC 6.3.2.12, 6.3.2.17). Catalysed by dihydrofolate synthase / folylpolyglutamate synthase: folC (BAM5036_2454).
12. Dihydrofolate <=> Tetrahydrofolate. Tetrahydrofolate + NAD+ <=> Dihydrofolate + NADH + H+ (R00936, EC 1.5.1.3). Catalysed by dihydrofolate reductase: dfrA (BAM5036_1924). Alternatively: Tetrahydrofolate + NADP+ <=> Dihydrofolate + NADPH + H+ (R00939, EC 1.5.1.3). Catalysed by dihydrofolate reductase: dfrA.

De novo purine biosynthesis, PRPP + glutamine => IMP (module M00048, complete in this genome)
1. 5-Phospho-alpha-D-ribose 1-diphosphate + L-Glutamine <=> 5-Phosphoribosylamine. 5-Phosphoribosylamine + Diphosphate + L-Glutamate <=> L-Glutamine + 5-Phospho-alpha-D-ribose 1-diphosphate + H2O (R01072, EC 2.4.2.14). Catalysed by amidophosphoribosyltransferase: purF (BAM5036_0612).
2. 5-Phosphoribosylamine <=> 5'-Phosphoribosylglycinamide. ATP + 5-Phosphoribosylamine + Glycine <=> ADP + Orthophosphate + 5'-Phosphoribosylglycinamide (R04144, EC 6.3.4.13). Catalysed by phosphoribosylamine---glycine ligase: purD (BAM5036_0616).
3. 5'-Phosphoribosylglycinamide <=> 5'-Phosphoribosyl-N-formylglycinamide. 10-Formyltetrahydrofolate + 5'-Phosphoribosylglycinamide <=> Tetrahydrofolate + 5'-Phosphoribosyl-N-formylglycinamide (R04325, EC 2.1.2.2). Catalysed by phosphoribosylglycinamide formyltransferase 1: purN (BAM5036_0614). Alternatively: Formate + ATP + 5'-Phosphoribosylglycinamide <=> ADP + Orthophosphate + 5'-Phosphoribosyl-N-formylglycinamide (R06974, EC 6.3.1.21). Catalysed by phosphoribosylglycinamide formyltransferase 2: purT (BAM5036_0223).
4. 5'-Phosphoribosyl-N-formylglycinamide <=> 2-(Formamido)-N1-(5'-phosphoribosyl)acetamidine. ATP + 5'-Phosphoribosyl-N-formylglycinamide + L-Glutamine + H2O <=> ADP + Orthophosphate + 2-(Formamido)-N1-(5'-phosphoribosyl)acetamidine + L-Glutamate (R04463, EC 6.3.5.3). Catalysed by phosphoribosylformylglycinamidine synthase subunit PurS: purS (BAM5036_0609); phosphoribosylformylglycinamidine synthase subunit PurQ / glutaminase: purQ (BAM5036_0610); phosphoribosylformylglycinamidine synthase subunit PurL: purL (BAM5036_0611).
5. 2-(Formamido)-N1-(5'-phosphoribosyl)acetamidine <=> Aminoimidazole ribotide. ATP + 2-(Formamido)-N1-(5'-phosphoribosyl)acetamidine <=> ADP + Orthophosphate + Aminoimidazole ribotide (R04208, EC 6.3.3.1). Catalysed by phosphoribosylformylglycinamidine cyclo-ligase: purM (BAM5036_0613).
6. Aminoimidazole ribotide <=> 5-Carboxyamino-1-(5-phospho-D-ribosyl)imidazole. ATP + Aminoimidazole ribotide + HCO3- <=> ADP + Orthophosphate + 5-Carboxyamino-1-(5-phospho-D-ribosyl)imidazole (R07404, EC 6.3.4.18). Catalysed by 5-(carboxyamino)imidazole ribonucleotide synthase: purK (BAM5036_0606).
7. 5-Carboxyamino-1-(5-phospho-D-ribosyl)imidazole <=> 1-(5-Phospho-D-ribosyl)-5-amino-4-imidazolecarboxylate (R07405, EC 5.4.99.18). Catalysed by 5-(carboxyamino)imidazole ribonucleotide mutase: purE (BAM5036_0605).
8. 1-(5-Phospho-D-ribosyl)-5-amino-4-imidazolecarboxylate <=> 1-(5'-Phosphoribosyl)-5-amino-4-(N-succinocarboxamide)-imidazole. ATP + 1-(5-Phospho-D-ribosyl)-5-amino-4-imidazolecarboxylate + L-Aspartate <=> ADP + Orthophosphate + 1-(5'-Phosphoribosyl)-5-amino-4-(N-succinocarboxamide)-imidazole (R04591, EC 6.3.2.6). Catalysed by phosphoribosylaminoimidazole-succinocarboxamide synthase: purC (BAM5036_0608).
9. 1-(5'-Phosphoribosyl)-5-amino-4-(N-succinocarboxamide)-imidazole <=> 1-(5'-Phosphoribosyl)-5-amino-4-imidazolecarboxamide. 1-(5'-Phosphoribosyl)-5-amino-4-(N-succinocarboxamide)-imidazole <=> Fumarate + 1-(5'-Phosphoribosyl)-5-amino-4-imidazolecarboxamide (R04559, EC 4.3.2.2). Catalysed by adenylosuccinate lyase: purB (BAM5036_0607).
10. 1-(5'-Phosphoribosyl)-5-amino-4-imidazolecarboxamide <=> 1-(5'-Phosphoribosyl)-5-formamido-4-imidazolecarboxamide. 10-Formyltetrahydrofolate + 1-(5'-Phosphoribosyl)-5-amino-4-imidazolecarboxamide <=> Tetrahydrofolate + 1-(5'-Phosphoribosyl)-5-formamido-4-imidazolecarboxamide (R04560, EC 2.1.2.3). Catalysed by phosphoribosylaminoimidazolecarboxamide formyltransferase / IMP cyclohydrolase: purH (BAM5036_0615).
11. 1-(5'-Phosphoribosyl)-5-formamido-4-imidazolecarboxamide <=> IMP. IMP + H2O <=> 1-(5'-Phosphoribosyl)-5-formamido-4-imidazolecarboxamide (R01127, EC 3.5.4.10). Catalysed by phosphoribosylaminoimidazolecarboxamide formyltransferase / IMP cyclohydrolase: purH.

Pentose phosphate pathway (Pentose phosphate cycle) (module M00004, complete in this genome)
1. beta-D-Glucose 6-phosphate <=> D-Glucono-1,5-lactone 6-phosphate. beta-D-Glucose 6-phosphate + NADP+ <=> D-Glucono-1,5-lactone 6-phosphate + NADPH + H+ (R02736, EC 1.1.1.363, 1.1.1.49). Catalysed by glucose-6-phosphate 1-dehydrogenase: zwf (BAM5036_2139). Alternatively: beta-D-Glucose 6-phosphate + NAD+ <=> D-Glucono-1,5-lactone 6-phosphate + NADH + H+ (R10907, EC 1.1.1.363). Catalysed by glucose-6-phosphate 1-dehydrogenase: zwf.
2. D-Glucono-1,5-lactone 6-phosphate <=> 6-Phospho-D-gluconate. D-Glucono-1,5-lactone 6-phosphate + H2O <=> 6-Phospho-D-gluconate (R02035, EC 3.1.1.31). Catalysed by 6-phosphogluconolactonase: ykgB (BAM5036_1220).
3. 6-Phospho-D-gluconate <=> D-Ribulose 5-phosphate. 6-Phospho-D-gluconate + NADP+ <=> D-Ribulose 5-phosphate + CO2 + NADPH + H+ (R01528, EC 1.1.1.44). Catalysed by 6-phosphogluconate dehydrogenase: gndA (BAM5036_2140). Alternatively: 6-Phospho-D-gluconate + NAD+ <=> D-Ribulose 5-phosphate + CO2 + NADH + H+ (R10221, EC 1.1.1.343). Catalysed by 6-phosphogluconate dehydrogenase: gndA.
4. D-Ribulose 5-phosphate <=> D-Xylulose 5-phosphate (R01529, EC 5.1.3.1). Catalysed by ribulose-phosphate 3-epimerase: rpe (BAM5036_1498).
5. From the product of step 3: D-Ribulose 5-phosphate <=> D-Ribose 5-phosphate. D-Ribose 5-phosphate <=> D-Ribulose 5-phosphate (R01056, EC 5.3.1.6). Catalysed by ribose 5-phosphate isomerase B: ywlF (BAM5036_3338).
6. D-Ribose 5-phosphate + D-Xylulose 5-phosphate <=> Sedoheptulose 7-phosphate + D-Glyceraldehyde 3-phosphate. Sedoheptulose 7-phosphate + D-Glyceraldehyde 3-phosphate <=> D-Ribose 5-phosphate + D-Xylulose 5-phosphate (R01641, EC 2.2.1.1). Catalysed by transketolase: tkt (BAM5036_1708).
7. Sedoheptulose 7-phosphate + D-Glyceraldehyde 3-phosphate <=> D-Erythrose 4-phosphate + D-Fructose 6-phosphate (R08575, EC 2.2.1.2). Catalysed by transaldolase: ywjH (BAM5036_3357).
8. D-Erythrose 4-phosphate + D-Xylulose 5-phosphate <=> D-Fructose 6-phosphate + D-Glyceraldehyde 3-phosphate. D-Fructose 6-phosphate + D-Glyceraldehyde 3-phosphate <=> D-Erythrose 4-phosphate + D-Xylulose 5-phosphate (R01067, EC 2.2.1.1). Catalysed by transketolase: tkt.
9. D-Fructose 6-phosphate <=> alpha-D-Glucose 6-phosphate. alpha-D-Glucose 6-phosphate <=> D-Fructose 6-phosphate (R13199, EC 5.3.1.9). Catalysed by glucose-6-phosphate isomerase: pgi (BAM5036_2756).
10. alpha-D-Glucose 6-phosphate <=> beta-D-Glucose 6-phosphate (R02739, EC 5.3.1.9). Catalysed by glucose-6-phosphate isomerase: pgi.

Citrate cycle (TCA cycle, Krebs cycle) (module M00009, complete in this genome)
1. Acetyl-CoA + Oxaloacetate <=> Citrate. Citrate + CoA <=> Acetyl-CoA + H2O + Oxaloacetate (R00351, EC 2.3.3.1, 2.3.3.5). Catalysed by citrate synthase: citA (BAM5036_0872), mmgD (BAM5036_2165), citZ (BAM5036_2558).
2. Citrate <=> Isocitrate. Citrate <=> cis-Aconitate + H2O (R01325, EC 4.2.1.3). Catalysed by aconitate hydratase: citB (BAM5036_1719). Then: Isocitrate <=> cis-Aconitate + H2O (R01900, EC 4.2.1.3). Catalysed by aconitate hydratase: citB. Alternatively: Citrate <=> Isocitrate (R01324, EC 4.2.1.3). Catalysed by aconitate hydratase: citB.
3. Isocitrate <=> 2-Oxoglutarate. Isocitrate + NADP+ <=> Oxalosuccinate + NADPH + H+ (R01899, EC 1.1.1.42). Catalysed by isocitrate dehydrogenase: icd (BAM5036_2557). Then: Oxalosuccinate <=> 2-Oxoglutarate + CO2 (R00268, EC 1.1.1.42). Catalysed by isocitrate dehydrogenase: icd. Alternatively: Isocitrate + NADP+ <=> 2-Oxoglutarate + CO2 + NADPH + H+ (R00267, EC 1.1.1.42). Catalysed by isocitrate dehydrogenase: icd.
4. 2-Oxoglutarate + Enzyme N6-(lipoyl)lysine => [Dihydrolipoyllysine-residue succinyltransferase] S-succinyldihydrolipoyllysine. 2-Oxoglutarate + Thiamin diphosphate <=> 3-Carboxy-1-hydroxypropyl-ThPP + CO2 (R00621, EC 1.2.4.2). Catalysed by 2-oxoglutarate dehydrogenase E1 component: odhA (BAM5036_1844). Then: 3-Carboxy-1-hydroxypropyl-ThPP + Enzyme N6-(lipoyl)lysine <=> [Dihydrolipoyllysine-residue succinyltransferase] S-succinyldihydrolipoyllysine + Thiamin diphosphate (R03316, EC 1.2.4.2). Catalysed by 2-oxoglutarate dehydrogenase E1 component: odhA. Alternatively: 2-Oxoglutarate + Enzyme N6-(lipoyl)lysine <=> [Dihydrolipoyllysine-residue succinyltransferase] S-succinyldihydrolipoyllysine + CO2 (R01700, EC 1.2.4.2). Catalysed by 2-oxoglutarate dehydrogenase E1 component: odhA.
5. [Dihydrolipoyllysine-residue succinyltransferase] S-succinyldihydrolipoyllysine => Succinyl-CoA + Enzyme N6-(dihydrolipoyl)lysine. Succinyl-CoA + Enzyme N6-(dihydrolipoyl)lysine <=> CoA + [Dihydrolipoyllysine-residue succinyltransferase] S-succinyldihydrolipoyllysine (R02570, EC 2.3.1.61). Catalysed by 2-oxoglutarate dehydrogenase E2 component (dihydrolipoamide succinyltransferase): odhB (BAM5036_1843).
6. Enzyme N6-(dihydrolipoyl)lysine <=> Enzyme N6-(lipoyl)lysine. Enzyme N6-(dihydrolipoyl)lysine + NAD+ <=> Enzyme N6-(lipoyl)lysine + NADH + H+ (R07618, EC 1.8.1.4). Catalysed by dihydrolipoyl dehydrogenase: acoL (BAM5036_0744), pdhD (BAM5036_1383), lpdV (BAM5036_2157).
7. Succinyl-CoA <=> Succinate. ATP + Succinate + CoA <=> ADP + Orthophosphate + Succinyl-CoA (R00405, EC 6.2.1.5). Catalysed by succinyl-CoA synthetase alpha subunit: sucD (BAM5036_1530); succinyl-CoA synthetase beta subunit: sucC (BAM5036_1529).
8. Succinate <=> Fumarate. Quinone + Succinate <=> Hydroquinone + Fumarate (R02164, EC 1.3.5.1). Catalysed by succinate dehydrogenase flavoprotein subunit: sdhA (BAM5036_2491); succinate dehydrogenase iron-sulfur subunit: sdhB (BAM5036_2490); succinate dehydrogenase cytochrome b subunit: sdhC (BAM5036_2492).
9. Fumarate <=> (S)-Malate. (S)-Malate <=> Fumarate + H2O (R01082, EC 4.2.1.2). Catalysed by fumarate hydratase, class II: fumC (BAM5036_2928).
10. (S)-Malate <=> Oxaloacetate. (S)-Malate + NAD+ <=> Oxaloacetate + NADH + H+ (R00342, EC 1.1.1.37). Catalysed by malate dehydrogenase: mdh (BAM5036_2556).

Valine/isoleucine biosynthesis, pyruvate => valine / 2-oxobutanoate => isoleucine (module M00019, complete in this genome)
1. Pyruvate <=> (S)-2-Acetolactate. (S)-2-Acetolactate + CO2 <=> 2 Pyruvate (R00226, EC 2.2.1.6). Catalysed by acetolactate synthase I/II/III large subunit: ilvB (BAM5036_2478), alsS (BAM5036_3242); acetolactate synthase I/III small subunit: ilvH (BAM5036_2477).
2. (S)-2-Acetolactate <=> 3-Hydroxy-3-methyl-2-oxobutanoic acid (R05071, EC 1.1.1.86). Catalysed by ketol-acid reductoisomerase: ilvC (BAM5036_2476).
3. 3-Hydroxy-3-methyl-2-oxobutanoic acid => (R)-2,3-Dihydroxy-3-methylbutanoate. (R)-2,3-Dihydroxy-3-methylbutanoate + NADP+ <=> 3-Hydroxy-3-methyl-2-oxobutanoic acid + NADPH + H+ (R04440, EC 1.1.1.86). Catalysed by ketol-acid reductoisomerase: ilvC.
- Alternative to steps 2-3: (S)-2-Acetolactate => (R)-2,3-Dihydroxy-3-methylbutanoate. (R)-2,3-Dihydroxy-3-methylbutanoate + NADP+ <=> (S)-2-Acetolactate + NADPH + H+ (R04439, EC 1.1.1.86). Catalysed by ketol-acid reductoisomerase: ilvC.
4. (R)-2,3-Dihydroxy-3-methylbutanoate <=> 3-Methyl-2-oxobutanoic acid. (R)-2,3-Dihydroxy-3-methylbutanoate <=> 3-Methyl-2-oxobutanoic acid + H2O (R04441, EC 4.2.1.9). Catalysed by dihydroxy-acid dehydratase: ilvD (BAM5036_1929).
5. 3-Methyl-2-oxobutanoic acid <=> L-Valine. L-Valine + 2-Oxoglutarate <=> 3-Methyl-2-oxobutanoic acid + L-Glutamate (R01214, EC 2.6.1.42). Catalysed by branched-chain amino acid aminotransferase: ilvE (BAM5036_0231), ilvK (BAM5036_3495).
6. New starting compound: 2-Oxobutanoate <=> (S)-2-Aceto-2-hydroxybutanoate. Pyruvate + 2-Oxobutanoate <=> (S)-2-Aceto-2-hydroxybutanoate + CO2 (R08648, EC 2.2.1.6). Catalysed by acetolactate synthase I/II/III large subunit: ilvB, alsS; acetolactate synthase I/III small subunit: ilvH.
7. (S)-2-Aceto-2-hydroxybutanoate <=> (R)-3-Hydroxy-3-methyl-2-oxopentanoate (R05069, EC 1.1.1.86). Catalysed by ketol-acid reductoisomerase: ilvC.
8. (R)-3-Hydroxy-3-methyl-2-oxopentanoate => (R)-2,3-Dihydroxy-3-methylpentanoate. (R)-2,3-Dihydroxy-3-methylpentanoate + NADP+ <=> (R)-3-Hydroxy-3-methyl-2-oxopentanoate + NADPH + H+ (R05068, EC 1.1.1.86). Catalysed by ketol-acid reductoisomerase: ilvC.
9. (R)-2,3-Dihydroxy-3-methylpentanoate <=> (S)-3-Methyl-2-oxopentanoic acid. (R)-2,3-Dihydroxy-3-methylpentanoate <=> (S)-3-Methyl-2-oxopentanoic acid + H2O (R05070, EC 4.2.1.9). Catalysed by dihydroxy-acid dehydratase: ilvD.
10. (S)-3-Methyl-2-oxopentanoic acid <=> L-Isoleucine. L-Isoleucine + 2-Oxoglutarate <=> (S)-3-Methyl-2-oxopentanoic acid + L-Glutamate (R02199, EC 2.6.1.42). Catalysed by branched-chain amino acid aminotransferase: ilvE, ilvK.

Methionine salvage pathway (module M00034, complete in this genome)
1. L-Methionine <=> S-Adenosyl-L-methionine. Orthophosphate + Diphosphate + S-Adenosyl-L-methionine <=> ATP + L-Methionine + H2O (R00177, EC 2.5.1.6). Catalysed by S-adenosylmethionine synthetase: metK (BAM5036_2690).
2. S-Adenosyl-L-methionine <=> S-Adenosylmethioninamine. S-Adenosyl-L-methionine + H+ <=> S-Adenosylmethioninamine + CO2 (R00178, EC 4.1.1.50). Catalysed by S-adenosylmethionine decarboxylase: speD (BAM5036_2545).
3. S-Adenosylmethioninamine <=> 5'-Methylthioadenosine. S-Adenosylmethioninamine + Putrescine <=> 5'-Methylthioadenosine + Spermidine (R01920, EC 2.5.1.16). Catalysed by spermidine synthase: speE (BAM5036_3391).
4. 5'-Methylthioadenosine <=> 5-Methylthio-D-ribose. 5'-Methylthioadenosine + H2O <=> Adenine + 5-Methylthio-D-ribose (R01401, EC 3.2.2.9). Catalysed by adenosylhomocysteine nucleosidase: mtnN (BAM5036_2377).
5. 5-Methylthio-D-ribose <=> S-Methyl-5-thio-D-ribose 1-phosphate. ATP + 5-Methylthio-D-ribose <=> ADP + S-Methyl-5-thio-D-ribose 1-phosphate (R04143, EC 2.7.1.100). Catalysed by 5-methylthioribose kinase: mtnK (BAM5036_1270).
- Alternative to steps 4-5: 5'-Methylthioadenosine <=> S-Methyl-5-thio-D-ribose 1-phosphate. 5'-Methylthioadenosine + Orthophosphate <=> Adenine + S-Methyl-5-thio-D-ribose 1-phosphate (R01402, EC 2.4.2.28). Catalysed by purine-nucleoside/S-methyl-5'-thioadenosine phosphorylase / adenosine deaminase: ylmD (BAM5036_1456).
6. S-Methyl-5-thio-D-ribose 1-phosphate <=> S-Methyl-5-thio-D-ribulose 1-phosphate (R04420, EC 5.3.1.23). Catalysed by methylthioribose-1-phosphate isomerase: mtnA (BAM5036_1269).
7. S-Methyl-5-thio-D-ribulose 1-phosphate <=> 2,3-Diketo-5-methylthiopentyl-1-phosphate. S-Methyl-5-thio-D-ribulose 1-phosphate <=> 2,3-Diketo-5-methylthiopentyl-1-phosphate + H2O (R07392, EC 4.2.1.109). Catalysed by methylthioribulose-1-phosphate dehydratase: mtnB (BAM5036_1275).
8. 2,3-Diketo-5-methylthiopentyl-1-phosphate <=> 2-Hydroxy-3-keto-5-methylthiopentenyl-1-phosphate (R07393, EC 5.3.2.5). Catalysed by 2,3-diketo-5-methylthiopentyl-1-phosphate enolase: mtnW (BAM5036_1273).
9. 2-Hydroxy-3-keto-5-methylthiopentenyl-1-phosphate <=> 1,2-Dihydroxy-5-(methylthio)pent-1-en-3-one. 2-Hydroxy-3-keto-5-methylthiopentenyl-1-phosphate + H2O <=> 1,2-Dihydroxy-5-(methylthio)pent-1-en-3-one + Orthophosphate (R07394, EC 3.1.3.87). Catalysed by 2-hydroxy-3-keto-5-methylthiopentenyl-1-phosphate phosphatase: mtnX (BAM5036_1274).
10. 1,2-Dihydroxy-5-(methylthio)pent-1-en-3-one <=> 4-Methylthio-2-oxobutanoic acid. 1,2-Dihydroxy-5-(methylthio)pent-1-en-3-one + Oxygen <=> 4-Methylthio-2-oxobutanoic acid + Formate (R07364, EC 1.13.11.54). Catalysed by 1,2-dihydroxy-3-keto-5-methylthiopentene dioxygenase: mtnD (BAM5036_1276).
11. 4-Methylthio-2-oxobutanoic acid => L-Methionine. L-Glutamine + 4-Methylthio-2-oxobutanoic acid <=> 2-Oxoglutaramate + L-Methionine (R12507, EC 2.6.1.117). Catalysed by L-glutamine---4-(methylsulfanyl)-2-oxobutanoate aminotransferase: mtnE (BAM5036_1272).

Glycolysis (Embden-Meyerhof pathway), glucose => pyruvate (module M00001, complete in this genome)
1. alpha-D-Glucose <=> alpha-D-Glucose 6-phosphate. ATP + alpha-D-Glucose <=> ADP + alpha-D-Glucose 6-phosphate (R01786, EC 2.7.1.2). Catalysed by glucokinase: glcK (BAM5036_2239).
2. alpha-D-Glucose 6-phosphate <=> D-Fructose 6-phosphate. Reaction R13199 (pgi), as in step 9 of module M00004.
3. D-Fructose 6-phosphate <=> D-Fructose 1,6-bisphosphate. ATP + D-Fructose 6-phosphate <=> ADP + D-Fructose 1,6-bisphosphate (R00756, EC 2.7.1.11). Catalysed by 6-phosphofructokinase 1: pfkA (BAM5036_2565).
